One subsystem of AGORA2 Streptococcus agalactiae GB00279, a genome-scale metabolic model of Streptococcus agalactiae GB00279, version 2.01: 4 reactions and 7 genes.

1. Retinol Dehydrogenase (All-Trans), EC 1.1.1.1, 1.1.1.105
   Nicotinamide adenine dinucleotide + All-trans-Retinol <=> proton + Nicotinamide adenine dinucleotide - reduced + All-trans-Retinal  (cytosol)
   Genes: QOR44_RS07990 or SAG0323_RS113585 or SAG0323_RS117095 or SAG0323_RS117100
   Rhea 21287; KEGG R02124; MetaNetX MNXR103439

2. Retinol Isomerase (11-Cis), EC 5.2.1.7
   All-trans-Retinol <=> 11-cis-retinol  (cytosol)
   Genes: tpiA
   MetaNetX MNXR104002

3. Long-Chain-Alcohol O-Fatty-Acyltransferase, EC 2.3.1.75, 2.3.1.76, 2.3.1.135
   Palmitoyl-CoA (n-C16:0CoA) + 11-cis-retinol <=> 11-Cis-Retinyl-Palmitate + Coenzyme A  (cytosol)
   Genes: WP_032455382.1 or SAG0323_RS117595
   KEGG R08381

4. Acyl-CoA:retinol O-acyltransferase
   Acyl coenzyme A + All-trans-Retinol <=> Retinyl Ester + Coenzyme A + proton  (cytosol)
   Genes: SAG0323_RS117595 or WP_032455382.1

Subsystem: Vitamin A metabolism